Amino acid metabolism: Cysteine and Methionine metabolism in Phaeodactylum tricornutum CCAP 1055/1
Subsystem of BOFsensitivity_Pt (jdtibochab/sensitivityAnalysis), a genome-scale metabolic model of Phaeodactylum tricornutum CCAP 1055/1. It holds 28 reactions and 24 genes.

reaction | equation | compartment | EC | gene rule | PMID
Serine O-acetyltransferase | Acetyl-CoA + L-Serine → CoA + O-Acetyl-L-serine | chloroplast | 2.3.1.30 | PHATRDRAFT_13476 | -
Cysteine synthase | O-Acetyl-L-serine + Hydrogen sulfide → Acetate + L-Cysteine | chloroplast | 2.5.1.47, 2.5.1.65 | PHATRDRAFT_draft542 or CysK [PHATRDRAFT_54915] | -
Cystathionine beta-lyase | H2O + L-Cystathionine → Ammonium + Pyruvate + L-Homocysteine | mitochondrion | 4.4.1.8 | PHATRDRAFT_14962 | -
5-methylthioribose kinase | ATP + 5-Methylthio-D-ribose → H+ + ADP + 5-Methylthio-5-deoxy-D-ribose 1-phosphate | cytosol | 2.7.1.100 | PHATRDRAFT_23811 | -
5-methylthioribose-1-phosphate isomerase | 5-Methylthio-5-deoxy-D-ribose 1-phosphate → 5-Methylthio-5-deoxy-D-ribulose 1-phosphate | cytosol | 5.3.1.23 | PHATRDRAFT_23811 | -
5-Methylthio-5-deoxy-D-ribulose 1-phosphate dehydratase | 5-Methylthio-5-deoxy-D-ribulose 1-phosphate → H2O + 2,3-diketo-5-methylthio-1-phosphopentane | cytosol | 4.2.1.109 | PHATRDRAFT_31147 | -
Enolase-phosphatase E1 | H2O + 2,3-diketo-5-methylthio-1-phosphopentane → Phosphate + 1,2-Dihydroxy-5-(methylthio)pent-1-en-3-one | cytosol | 3.1.3.77 | PHATRDRAFT_31147 | -
1;2-dihydroxy-3-keto-5-methylthiopentene dioxygenase | O2 + 1,2-Dihydroxy-5-(methylthio)pent-1-en-3-one → 2 H+ + Formate + 2-keto-4-methylthiobutyrate | cytosol | 1.13.11.54 | PHATRDRAFT_25000 | -
2-keto-4-methylthiobutyrate transamination | L-Glutamate + 2-keto-4-methylthiobutyrate ⇌ 2-Oxoglutarate + L-Methionine | cytosol | 2.6.1.5, 2.6.1.57 | PHATRDRAFT_51609 | -
Cysteine transaminase | 2-Oxoglutarate + L-Cysteine ⇌ L-Glutamate + Mercaptopyruvate | cytosol | 2.6.1.1, 2.6.1.3 | PHATRDRAFT_43315 | -
3-mercaptopyruvate sulfurtransferase | Hydrogen cyanide + Mercaptopyruvate → Pyruvate + Thiocyanate | cytosol | 2.8.1.2 | PHATRDRAFT_17215 or PHATRDRAFT_14802 | -
Methionine adenosyltransferase | H2O + ATP + L-Methionine → Phosphate + Diphosphate + S-Adenosyl-L-methionine | cytosol | 2.5.1.6 | PHATRDRAFT_draft913 | -
1-aminocyclopropane-1-carboxylate synthase | S-Adenosyl-L-methionine → H+ + 5-Methylthioadenosine + 1-Aminocyclopropane-1-carboxylate | cytosol | 4.4.1.14 | PHATRDRAFT_19699 | -
Aminocyclopropanecarboxylate oxidase | O2 + 1-Aminocyclopropane-1-carboxylate + L-Ascorbate → 2 H2O + CO2 + Dehydroascorbate + Ethylene + Hydrogen cyanide | cytosol | - | PHATRDRAFT_45605 | -
Dimethylsulfonio-2-hydroxybutyrate S-methyltransferase | S-Adenosyl-L-methionine + 2-hydroxy-4-methylthiobutyrate → S-Adenosyl-L-homocysteine + 4-dimethylsulfonio-2-hydroxybutanoate | cytosol | - | - | -
Adenosylhomocysteinase | H2O + S-Adenosyl-L-homocysteine ⇌ Adenosine + L-Homocysteine | cytosol | 3.3.1.1 | PHATRDRAFT_18319 | -
Methionine synthase | L-Homocysteine + 5-Methyltetrahydrofolate ⇌ 5,6,7,8-Tetrahydrofolate + L-Methionine | cytosol | 2.1.1.13 | PHATRDRAFT_28056 | -
Cystathionine beta synthase | L-Serine + L-Homocysteine → H2O + L-Cystathionine | cytosol | 4.2.1.22 | Cbs [PHATRDRAFT_42003] | -
Cystathionine g lyase | H2O + L-Cystathionine → Ammonium + L-Cysteine + 2-Oxobutanoate | cytosol | 4.4.1.1 | PHATRDRAFT_15917 | -
Dimethylsulfoniopropinoate synthase | H2O + 2 NAD+ + 4-dimethylsulfonio-2-hydroxybutanoate → 2 H+ + 2 NADH + CO2 + 3-(dimethylsulfonio)propanoate | cytosol | - | - | -
4-Methylthio-2-oxobutanoate reductase | H+ + NADH + 2-keto-4-methylthiobutyrate ⇌ NAD+ + 2-hydroxy-4-methylthiobutyrate | cytosol | - | - | -
Methylthioadenosine nucleosidase - adenosylhomocysteine nucleosidase | H2O + 5-Methylthioadenosine → Adenine + 5-Methylthio-D-ribose | mitochondrion | 3.2.2.16, 3.2.2.9 | PHATRDRAFT_14626 | -
Cysteine synthase, mitochondria | O-Acetyl-L-serine + Hydrogen sulfide → Acetate + L-Cysteine | mitochondrion | 2.5.1.47, 2.5.1.65 | cysK [PHATRDRAFT_3311] | -
Homoserine acetyltransferase | Acetyl-CoA + L-Homoserine ⇌ CoA + O Acetyl L homoserine | mitochondrion | - | PHATRDRAFT_16499 | -
O-aceytlhomoserine thiol lyase | Hydrogen sulfide + O Acetyl L homoserine → Acetate + L-Homocysteine | cytosol | - | PHATRDRAFT_50964 | -
L-serine hydro-lyase (adding hydrogen sulfide, L-cysteine-forming) | H+ + L-Serine + Hydrogen sulfide → H2O + L-Cysteine | cytosol | - | Cbs [PHATRDRAFT_42003] | -
Aminocyclopropanecarboxylate synthase | S-Adenosyl-L-methionine → H+ + 1-Aminocyclopropane-1-carboxylate + 5-Methylthioadenosine | chloroplast | - | PHATRDRAFT_51422 | -
3-mercaptopyruvate sulfurtransferase | Mercaptopyruvate + Hydrogen cyanide → Pyruvate + Thiocyanate | mitochondrion | 2.8.1.2 | PHATRDRAFT_46040 | -

Genes: PHATRDRAFT_draft913, PHATRDRAFT_13476, PHATRDRAFT_draft542, CysK, PHATRDRAFT_18319, PHATRDRAFT_14962, PHATRDRAFT_28056, PHATRDRAFT_23811, PHATRDRAFT_14626, cysK, PHATRDRAFT_16499, PHATRDRAFT_50964, Cbs, PHATRDRAFT_15917, PHATRDRAFT_19699, PHATRDRAFT_51422, PHATRDRAFT_45605, PHATRDRAFT_31147, PHATRDRAFT_25000, PHATRDRAFT_51609, PHATRDRAFT_43315, PHATRDRAFT_17215, PHATRDRAFT_14802, PHATRDRAFT_46040